One subsystem of Pseudomonas_putida_KT2440_SEED_model (yw595/SEED), a genome-scale metabolic model of Pseudomonas putida KT2440: 8 reactions and 20 genes.

reaction | equation | compartment | EC | gene rule | PMID
2-Methylpropanoyl-CoA:oxygen 2,3-oxidoreductase | O2 + 2 Isobutyryl-CoA => 2 H2O + 2 Methacrylyl-CoA | cytosol | 1.3.99.2 | (peg.1878) or (peg.2195) or (peg.3459) or (peg.3604) or (peg.3687) | -
(S)-3-Hydroxyisobutyryl-CoA hydro-lyase | H2O + Methacrylyl-CoA <=> (S)-3-Hydroxyisobutyryl-CoA | cytosol | 4.2.1.17 | (peg.1400) or (peg.2027) or (peg.2115) or (peg.2196) or (peg.3688) or (peg.3694) | -
(S)-3-Hydroxyisobutyryl-CoA hydrolase | H2O + (S)-3-Hydroxyisobutyryl-CoA => CoA + H+ + 3-Hydroxyisobutyrate | cytosol | 3.1.2.4 | peg.3458 | -
3-Hydroxy-2-methylpropanoate:NAD+ oxidoreductase | NAD + 3-Hydroxyisobutyrate <=> NADH + H+ + 3-Oxo-2-methylpropanoate | cytosol | 1.1.1.31 | (peg.1134) or (peg.2027) or (peg.2115) or (peg.299) or (peg.4605) | -
2-Methyl-3-oxopropanoate:NAD+ oxidoreductase (CoA-propanoylating) | NAD + CoA + 3-Oxo-2-methylpropanoate <=> NADH + CO2 + Propionyl-CoA | cytosol | 1.2.1.27 | (peg.4606) or (peg.590) | -
2-methylpropanoyl-CoA:enzyme N6-(dihydrolipoyl)lysine | Dihydrolipoamide + Isobutyryl-CoA <=> CoA + S-(2-Methylpropionyl)-dihydrolipoamide | cytosol | 2.3.1.168 | peg.4347 | -
rxn07431 | Lipoamide + 2-Methyl-1-hydroxypropyl-TPP <=> TPP + S-(2-Methylpropionyl)-dihydrolipoamide | cytosol | 1.2.4.4 | peg.4345 and peg.4346 | -
rxn07430 | TPP + H+ + 3-Methyl-2-oxobutanoate => CO2 + 2-Methyl-1-hydroxypropyl-TPP | cytosol | 1.2.4.4 | peg.4345 and peg.4346 | -

Subsystem: Valine degradation